One subsystem of SRR9206036.asm1 (Gibbons-Lab/2021_microbiome_course_data), a genome-scale metabolic model of an organism or community that the file does not name: 30 reactions and 20 genes.
The model file names no subsystems; reactions are grouped by the subsystem or pathway that their identifiers have in BiGG, VMH, KEGG or MetaCyc, so a group may be only a fragment of its pathway.

- (S)-2-Acetolactate → 2-Oxo-3-hydroxyisovalerate in the cytosol. 2-Acetolactate methylmutase, encoded by k141_32_34.
- (R)-2,3-Dihydroxy-3-methylbutanoate + NADP+ ⇌ 2-Oxo-3-hydroxyisovalerate + H+ + NADPH in the cytosol. (R)-2,3-Dihydroxy-3-methylbutanoate:NADP+ oxidoreductase, encoded by k141_32_34.
- 2 methylbutyraldehyde + H2O + NAD+ ⇌ 2 methyl butanoic acid + 2 H+ + NADH in the cytosol. 2 methylbutanal dehydrogenase acid forming, no gene assigned.
- (S)-2-Acetolactate + Thiamine diphosphate ⇌ Hydroxy ethyl Thiamin diphosphate + Pyruvate in the cytosol. Acetolactate synthase (EC 2.2.1.6), encoded by k141_32_32.
- O-Acetyl-L-serine + Reduced thioredoxin + Thiosulfate → Acetate + L-Cysteine + Sulfite + Oxidized thioredoxin + H+ in the cytosol. O3-Acetyl-L-serine acetate-lyase (adding hydrogen sulfide), encoded by k141_21_123.
- L-Alanine + H2O + NAD+ → H+ + NADH + Ammonium + Pyruvate in the cytosol. L-alanine dehydrogenase (EC 1.4.1.1), encoded by k141_65_229.
- 4-Phospho-L-aspartate + NADPH + H+ ⇌ L-Aspartate 4-semialdehyde + NADP+ + Phosphate in the cytosol. Aspartate-semialdehyde dehydrogenase, encoded by k141_9_275.
- L-Aspartate 4-semialdehyde + H+ + NADPH + Putrescine → Carboxyspermidine + H2O + NADP+ in the cytosol. Carboxyspermidine dehydrogenase (EC 1.5.1.43), encoded by k141_54_8.
- Carboxyspermidine + H+ → CO2 + Spermidine in the cytosol. Carboxynorspermidine decarboxylase (EC 4.1.1.96), encoded by k141_54_10.
- 2 ATP + L-Glutamine + H2O + Bicarbonate → 2 ADP + Carbamoyl phosphate + L-Glutamate + 2 H+ + Phosphate in the cytosol. Carbamoyl-phosphate synthase (glutamine-hydrolysing), encoded by k141_21_43 and k141_21_44.
- 5-O-(1-Carboxyvinyl)-3-phosphoshikimate → Chorismate + Phosphate in the cytosol. Chorismate synthase, encoded by k141_8_17.
- Acetyl-CoA + 2-Oxoglutarate + H2O + 2 H+ → CoA + 2 Hydroxybutane 1 2 4 tricarboxylate C7H7O7 in the cytosol. Homocitrate synthase, encoded by k141_32_24.
- ATP + L-Homoserine → ADP + O-Phospho-L-homoserine + H+ in the cytosol. Homoserine kinase, encoded by k141_32_30.
- 3-Carboxy-2-hydroxy-4-methylpentanoate + NAD+ → (2S)-2-isopropyl-3-oxosuccinate + H+ + NADH in the cytosol. 3-isopropylmalate dehydrogenase, encoded by k141_32_28.
- (2S)-2-isopropyl-3-oxosuccinate + H+ → 4-Methyl-2-oxopentanoate + CO2 in the cytosol. (2S)-2-isopropyl-3-oxosuccinate decarboxylation (spontaneous), no gene assigned.
- L-Arogenate + Oxaloacetate ⇌ L-Aspartate + Prephenate + H+ in the cytosol. L-Aspartate 2-oxoglutarate aminotransferase, encoded by k141_46_30.
- L-Aspartate + ATP + L-Citrulline → AMP + N(omega)-(L-Arginino)succinate + Diphosphate + H+ in the cytosol. Argininosuccinate synthase, reversible, encoded by k141_50_348.
- L-Histidinol + NAD+ → H+ + L-Histidinal + NADH in the cytosol. L-Histidinol NAD oxidoreductase, encoded by k141_46_29.
- H2O + L-Histidinal + NAD+ → 2 H+ + L-Histidine + NADH in the cytosol. L-Histidinal NAD oxidoreductase, encoded by k141_46_29.
- Ornithine → Ammonium + L-Proline in the cytosol. Ornithine cyclodeaminase, encoded by k141_50_339.
- H2O + 1-(5-Phosphoribosyl)-ATP → Diphosphate + 1-(5-Phosphoribosyl)-AMP + H+ in the cytosol. Phosphoribosyl-ATP pyrophosphatase, encoded by k141_46_35.
- 2-Methylbutanoyl-CoA + Phosphate → 2 methylbutanoyl p + CoA in the cytosol. 2 oxobutanoyl coa phosphotransacetylation, no gene assigned.
- 2 methylbutanoyl p + ADP → 2 methyl butanoic acid + ATP in the cytosol. 2 methylbutanoyl p acyl kinase, encoded by k141_8_61.
- Isovaleryl-CoA + Phosphate → CoA + Isovaleryl phosphate in the cytosol. Isovaleryl coa phosphotransacetylation, no gene assigned.
- ADP + Isovaleryl phosphate → 3 methylbutanoic acid + ATP in the cytosol. Isovaleryl p acyl kinase, encoded by k141_8_61.
- Isobutyryl-CoA + Phosphate → CoA + Isobutyryl phosphate in the cytosol. Isobutyryl phosphotransacetylase, no gene assigned.
- ADP + Isobutyryl phosphate → 2 methylpropanoic acid + ATP in the cytosol. Isobutyryl p acyl kinase, encoded by k141_8_61.
- 2 methylpropanoic acid [cytosol] + H+ [cytosol] ⇌ 2 methylpropanoic acid [extracellular space] + H+ [extracellular space]. 2 methylpropanoic acid transport H symport, no gene assigned.
- H2O + L-Threonine O-3-phosphate ⇌ Phosphate + L-Threonine in the cytosol. Phospho-threonine phosphatase, no gene assigned.
- ATP + Shikimate → ADP + Shikimate 5-phosphate + H+ in the cytosol. Shikimate kinase, encoded by k141_46_174.

Genes: k141_32_34, k141_8_61, k141_32_32, k141_21_123, k141_65_229, k141_50_348, k141_9_275, k141_21_43, k141_21_44, k141_8_17, k141_54_10, k141_54_8, k141_32_24, k141_32_30, k141_32_28, k141_46_30, k141_46_29, k141_50_339, k141_46_35, k141_46_174

Subsystem: Amino Acid Metabolism